One subsystem of Path2Models BMID000000140631, a genome-scale metabolic model of Blattabacterium sp. subsp. Periplaneta americana (strain BPLAN): 5 reactions and 5 genes.
The model assigns no subsystems; reactions are grouped by the KEGG pathway of their KEGG reaction, so a group may be only a fragment of its pathway. Arrows are two-way because the pipeline did not curate directions.

reaction | equation | compartment | EC | gene rule | PMID
Fe(II):oxygen oxidoreductase | 4 H(+) + 4 Fe(2+) + dioxygen <-> 4 Fe(3+) + 2 H2O | intracellular | 1.16.3.1 | BPLAN_425 | -
S-adenosyl-L-methionine:uroporphyrin-III C-methyltransferase | H(+) + 2 S-adenosyl-L-homocysteine + dihydrosirohydrochlorin <-> 2 S-adenosyl-L-methionine + uroporphyrinogen III(8-) | intracellular | 2.1.1.107 | BPLAN_360 | -
Hydroxymethylbilane hydro-lyase(cyclizing) | H2O + uroporphyrinogen III(8-) <-> preuroporphyrinogen(8-) | intracellular | 4.2.1.75 | BPLAN_350 | -
porphobilinogen:(4-[2-carboxyethyl]-3-[carboxymethyl]pyrrol-2-yl)methyltransferase (hydrolysing) | H2O + 4 porphobilinogen(1-) <-> 4 NH4(+) + preuroporphyrinogen(8-) | intracellular | 2.5.1.61, 4.2.1.24, 4.3.1.8 | BPLAN_067 | -
L-glutamate:tRNA(Glu) ligase (AMP-forming) | ATP + L-glutamate + tRNA(Glu) <-> diphosphate(3-) + AMP + L-glutamyl-tRNA(Glu) | intracellular | 6.1.1.17, 6.1.1.24 | BPLAN_304 | -

Subsystem: Porphyrin and chlorophyll metabolism